tRNA metabolism in Saccharomyces cerevisiae S288C
Subsystem of The Consensus Genome-Scale Metabolic Model of Yeast (hongzhonglu/digital_cell_course), a genome-scale metabolic model of Saccharomyces cerevisiae S288C. It holds 28 reactions and 29 genes.

- ATP + L-arginine + tRNA(Arg) => AMP + Arg-tRNA(Arg) + diphosphate in the cytoplasm. arginyl-tRNA synthetase (EC 6.1.1.19), encoded by YDR341C.
- ATP + L-arginine + tRNA(Arg) => AMP + Arg-tRNA(Arg) + diphosphate in the mitochondrion. arginyl-tRNA synthetase (EC 6.1.1.19), encoded by MSR1.
- ATP + L-asparagine + tRNA(Asn) => AMP + Asn-tRNA(Asn) + diphosphate in the cytoplasm. Asparaginyl-tRNA synthetase (EC 6.1.1.22), encoded by DED81. PMID 9605503.
- ATP + L-aspartate + tRNA(Asp) => AMP + Asp-tRNA(Asp) + diphosphate in the cytoplasm. Aspartyl-tRNA synthetase (EC 6.1.1.12), encoded by DPS1. PMID 3902099.
- ATP + L-aspartate + tRNA(Asp) => AMP + Asp-tRNA(Asp) + diphosphate in the mitochondrion. Aspartyl-tRNA synthetase (EC 6.1.1.12), encoded by MSD1. PMID 2668951.
- ATP + L-cysteine + tRNA(Cys) => AMP + Cys-tRNA(Cys) + diphosphate in the cytoplasm. cysteinyl-tRNA synthetase (EC 6.1.1.16), encoded by CRS1. PMID 9523015.
- ATP + L-glutamine + tRNA(Gln) => AMP + diphosphate + Gln-tRNA(Gln) in the cytoplasm. glutaminyl-tRNA synthetase (EC 6.1.1.18), encoded by GLN4. PMID 2991203.
- ATP + L-glutamate + tRNA(Glu) => AMP + diphosphate + Glu-tRNA(Glu) in the cytoplasm. glutamyl-tRNA synthetase (EC 6.1.1.17), encoded by GUS1.
- ATP + L-histidine + tRNA(His) => AMP + diphosphate + His-tRNA(His) in the cytoplasm. histidyl-tRNA synthetase (EC 6.1.1.21), encoded by HTS1. PMID 1459448.
- ATP + L-histidine + tRNA(His) => AMP + diphosphate + His-tRNA(His) in the mitochondrion. histidyl-tRNA synthetase (EC 6.1.1.21), encoded by HTS1. PMID 1459448.
- ATP + L-isoleucine + tRNA(Ile) => AMP + diphosphate + Ile-tRNA(Ile) in the cytoplasm. isoleucyl-tRNA synthetase (EC 6.1.1.5), encoded by ILS1. PMID 7619074.
- ATP + L-leucine + tRNA(Leu) => AMP + diphosphate + Leu-tRNA(Leu) in the cytoplasm. leucyl-tRNA synthetase (EC 6.1.1.4), encoded by CDC60. PMID 9742237.
- ATP + L-lysine + tRNA(Lys) => AMP + diphosphate + Lys-tRNA(Lys) in the cytoplasm. lysyl-tRNA synthetase (EC 6.1.1.6), encoded by KRS1. PMID 2903861.
- ATP + L-lysine + tRNA(Lys) => AMP + diphosphate + Lys-tRNA(Lys) in the mitochondrion. lysyl-tRNA synthetase (EC 6.1.1.6), encoded by MSK1. PMID 2016746.
- ATP + L-methionine + tRNA(Met) => AMP + diphosphate + Met-tRNA(Met) in the cytoplasm. methionyl-tRNA synthetase (EC 6.1.1.10), encoded by MES1. PMID 6304034.
- ATP + L-phenylalanine + tRNA(Phe) => AMP + diphosphate + Phe-tRNA(Phe) in the cytoplasm. phenylalanyl-tRNA synthetase (EC 6.1.1.20), encoded by FRS2 and FRS1. PMID 3049607.
- ATP + L-proline + tRNA(Pro) => AMP + diphosphate + Pro-tRNA(Pro) in the cytoplasm. prolyl-tRNA synthetase (EC 6.1.1.15), encoded by YHR020W. model.S(601,719) curated (PR #222)
- ATP + L-serine + tRNA(Ser) => AMP + diphosphate + Ser-tRNA(Ser) in the cytoplasm. seryl-tRNA synthetase (EC 6.1.1.11), encoded by SES1 or DIA4. PMID 3031581.
- ATP + L-threonine + tRNA(Thr) => AMP + diphosphate + Thr-tRNA(Thr) in the cytoplasm. threonyl-tRNA synthetase (EC 6.1.1.3), encoded by THS1. PMID 2995918.
- ATP + L-threonine + tRNA(Thr) => AMP + diphosphate + Thr-tRNA(Thr) in the mitochondrion. threonyl-tRNA synthetase (EC 6.1.1.3), encoded by MST1. PMID 2999113.
- ATP + L-tryptophan + tRNA(Trp) => AMP + diphosphate + Trp-tRNA(Trp) in the cytoplasm. tryptophanyl-tRNA synthetase (EC 6.1.1.2), encoded by WRS1. PMID 9046085.
- ATP + L-valine + tRNA(Val) => AMP + diphosphate + Val-tRNA(Val) in the cytoplasm. valyl-tRNA synthetase (EC 6.1.1.9), encoded by VAS1. PMID 3294828.
- ATP + L-proline + tRNA(Pro) => AMP + diphosphate + Pro-tRNA(Pro) in the mitochondrion. L-proline:tRNA(Pro) ligase (AMP-forming) (EC 6.1.1.15), encoded by AIM10. added after new annotation (PR #142)
- H2O + Glycyl-tRNA(Ala) <=> H+ + L-glycine + tRNA(Ala) in the cytoplasm. D-aminoacyl-tRNA deacylase (DTD) (EC 3.1.1.96) (D-tyrosyl-tRNA(Tyr) deacylase) (Gly-tRNA(Ala) deacylase) (EC 3.1.1.-), encoded by DTD1. added after new annotation (PR #142) | model.S(601,3584) curated (PR #222)
- ATP + L-glycine + tRNA(Gly) => AMP + diphosphate + Gly-tRNA(Gly) in the cytoplasm. glycyl-tRNA synthetase (EC 6.1.1.14), encoded by GRS1 or GRS2. PMID 10874035.
- ATP + L-alanine + tRNA(Ala) => Ala-tRNA(Ala) + AMP + diphosphate in the cytoplasm. alanyl-tRNA synthetase (EC 6.1.1.7), encoded by ALA1. PMID 7761427.
- H2O + D-tyrosyl-tRNA(Tyr) <=> H+ + tRNA(Tyr) + D-tyrosine in the cytoplasm. D-aminoacyl-tRNA deacylase (DTD) (EC 3.1.1.96) (D-tyrosyl-tRNA(Tyr) deacylase) (Gly-tRNA(Ala) deacylase) (EC 3.1.1.-), encoded by DTD1. added after new annotation (PR #142)
- ATP + L-tyrosine + tRNA(Tyr) => AMP + diphosphate + Tyr-tRNA(Tyr) in the cytoplasm. tyrosyl-tRNA synthetase (EC 6.1.1.1), encoded by TYS1. PMID 8509419.